Path2Models BMID000000141898: Reactions with no subsystem
Organism: Rickettsia slovaca str. D-CWPP
7 reactions and 13 genes.

1. succinate:acceptor oxidoreductase, EC 1.3.99.1
   AH2 + fumarate(2-) ⇌ succinate(2-) + an oxidized electron acceptor  (intracellular)
   Genes: MC3_00420 or MC3_00975 or MC3_00985 or MC3_00990

2. citrate hydroxymutase, EC 4.2.1.3
   isocitrate(3-) ⇌ citrate  (intracellular)
   Genes: MC3_06830

3. citrate oxaloacetate-lyase (forming acetate from the pro-S carboxymethyl group of citrate), EC 4.1.3.6
   citrate ⇌ acetate + oxaloacetate  (intracellular)
   Genes: MC3_07245

4. pyruvate:NAD+ 2-oxidoreductase (CoA-acetylating), EC 1.2.1.-, 1.2.1.51, 1.2.4.1, 1.8.1.4, 2.3.1.12
   CoA + pyruvate + NAD(+) ⇌ NADH(2-) + CO(2) + acetyl-CoA(4-)  (intracellular)
   Genes: MC3_01985 or MC3_01990 or MC3_03910 or MC3_04300 or MC3_06860

5. 2-Oxoglutarate dehydrogenase complex, EC 1.2.1.52, 1.2.4.2, 1.8.1.4, 2.3.1.61
   CoA + 2-oxoglutarate + NAD(+) ⇌ NADH(2-) + CO(2) + succinyl-CoA(5-)  (intracellular)
   Genes: MC3_01320 or MC3_01325 or MC3_04300 or MC3_06860

6. 2-oxoglutarate:[dihydrolipoyllysine-residue succinyltransferase]-lipoyllysine 2-oxidoreductase (decarboxylating, acceptor-succinylating), EC 1.2.4.2
   2 H(+) + 2-oxoglutarate + Enzyme N6-(lipoyl)lysine ⇌ CO(2) + [Dihydrolipoyllysine-residue succinyltransferase] S-succinyldihydrolipoyllysine  (intracellular)
   Genes: MC3_01320 or MC3_01325 or MC3_04300 or MC3_06860

7. BIOMASS_REACTION
   glycine + L-tyrosine zwitterion + L-aspartate(1-) + L-lysinium(1+) + L-threonine zwitterion + L-isoleucine zwitterion + L-leucine zwitterion + L-valine zwitterion + L-argininium(1+) + L-asparagine zwitterion + glutamate(1-) + L-glutamine zwitterion + L-proline + L-histidine zwitterion + L-alanine zwitterion + L-serine + L-cysteine zwitterion + L-methionine zwitterion + L-phenylalanine + L-tryptophan zwitterion + AMP + GMP(3-) + CMP + UMP(2-) + dAMP + dGMP(2-) + dCMP(2-) + dTMP + glycogen + ATP → ADP + phosphate + biomass  (biomass)

Genes: MC3_00420, MC3_00975, MC3_00985, MC3_00990, MC3_06830, MC3_01985, MC3_01990, MC3_03910, MC3_04300, MC3_06860, MC3_01320, MC3_01325, MC3_07245